pfal (Chenmengpin/computational-biology): Purine and Pyrimidine Biosynthesis;Dolichol metabolism;Purine metabolism;Pyrimidine metabolism
Organism: Plasmodium falciparum 3D7
7 reactions and 2 genes.

1. nucleoside-diphosphatekinase(ATP:GDP), EC 2.7.4.6
   ATP + GDP ⇌ ADP + GTP  (cytosol)
   Genes: PF3D7_0605600 or NDK

2. nucleoside-diphosphatekinase(ATP:UDP), EC 2.7.4.6
   ATP + UDP ⇌ ADP + UTP  (cytosol)
   Genes: NDK or PF3D7_0605600

3. nucleoside-diphosphatekinase(ATP:CDP), EC 2.7.4.6
   ATP + CDP ⇌ ADP + CTP  (cytosol)
   Genes: NDK or PF3D7_0605600

4. nucleoside-diphosphatekinase(ATP:dTDP), EC 2.7.4.6
   ATP + dTDP ⇌ ADP + dTTP  (cytosol)
   Genes: NDK or PF3D7_0605600

5. nucleoside-diphosphatekinase(ATP:dGDP), EC 2.7.4.6
   ATP + dGDP ⇌ ADP + dGTP  (cytosol)
   Genes: NDK or PF3D7_0605600

6. nucleoside-diphosphatekinase(ATP:dCDP), EC 2.7.4.6
   ATP + dCDP ⇌ ADP + dCTP  (cytosol)
   Genes: NDK or PF3D7_0605600

7. nucleoside-diphosphatekinase(ATP:dADP), EC 2.7.4.6
   ATP + dADP ⇌ ADP + dATP  (cytosol)
   Genes: NDK or PF3D7_0605600